One subsystem of Path2Models BMID000000141913, a genome-scale metabolic model of Leuconostoc mesenteroides subsp. mesenteroides (strain ATCC 8293 / NCDO 523): 12 reactions and 9 genes.
The model assigns no subsystems; reactions are grouped by the KEGG pathway of their KEGG reaction, so a group may be only a fragment of its pathway. Arrows are two-way because the pipeline did not curate directions.

reaction | equation | compartment | EC | gene rule | PMID
D-glyceraldehyde-3-phosphate aldose-ketose-isomerase | glycerone phosphate <=> D-glyceraldehyde 3-phosphate | intracellular | 5.3.1.1 | tpiA [LEUM_0239] | -
D-glyceraldehyde-3-phosphate:NAD+ oxidoreductase (phosphorylating) | H(+) + NADH(2-) + 3-phosphonato-D-glyceroyl phosphate(4-) <=> D-glyceraldehyde 3-phosphate + NAD(+) + phosphate | intracellular | 1.2.1.12, 1.2.1.13, 1.2.1.59 | gap [LEUM_0305] | -
Sedoheptulose-7-phosphate:D-glyceraldehyde-3-phosphate glycolaldehyde transferase | sedoheptulose 7-phosphate(2-) + D-glyceraldehyde 3-phosphate <=> D-xylulose 5-phosphate(2-) + D-ribose 5-phosphate | intracellular | 2.2.1.1 | LEUM_RS05705 [LEUM_1169] | -
D-ribose-5-phosphate aldose-ketose-isomerase | D-ribulose 5-phosphate(2-) <=> D-ribose 5-phosphate | intracellular | 5.3.1.20, 5.3.1.6 | rpiA [LEUM_0154] or rpiA [LEUM_0630] or rpiA [LEUM_0793] | -
D-Ribulose-5-phosphate 3-epimerase | D-xylulose 5-phosphate(2-) <=> D-ribulose 5-phosphate(2-) | intracellular | 5.1.3.1 | rpe [LEUM_1509] | -
D-Fructose 6-phosphate:D-glyceraldehyde-3-phosphate glycolaldehyde transferase | D-xylulose 5-phosphate(2-) + D-erythrose 4-phosphate(2-) <=> D-glyceraldehyde 3-phosphate + beta-D-fructofuranose 6-phosphate(2-) | intracellular | 2.2.1.1 | LEUM_RS05705 [LEUM_1169] | -
D-Xylulose 5-phosphate D-glyceraldehyde-3-phosphate-lyase (adding phosphate; acetyl-phosphate-forming) | H2O + acetyl phosphate(2-) + D-glyceraldehyde 3-phosphate <=> D-xylulose 5-phosphate(2-) + phosphate | intracellular | 4.1.2.22, 4.1.2.9 | LEUM_RS07115 [LEUM_1456] | -
D-glyceraldehyde-3-phosphate:NADP+ oxidoreductase (phosphorylating) | H(+) + 3-phosphonato-D-glyceroyl phosphate(4-) + NADPH <=> NADP(+) + D-glyceraldehyde 3-phosphate + phosphate | intracellular | 1.2.1.13, 1.2.1.59 | gap [LEUM_0305] | -
(S)-malate:NAD+ oxidoreductase (decarboxylating) | NAD(+) + (S)-malate <=> NADH(2-) + CO(2) + pyruvate | intracellular | 1.1.1.38, 1.1.1.39, 1.1.1.40, 4.1.1.3 | LEUM_RS04905 [LEUM_1005] | -
phosphate:oxaloacetate carboxy-lyase (adding phosphate;phosphoenolpyruvate-forming) | H(+) + oxaloacetate + phosphate <=> CO(2) + H2O + phosphoenolpyruvate | intracellular | 4.1.1.31 | ppcA [LEUM_1694] | -
ATP:oxaloacetate carboxy-lyase (transphosphorylating;phosphoenolpyruvate-forming) | CO(2) + ADP + phosphoenolpyruvate <=> ATP + oxaloacetate | intracellular | 4.1.1.49 | ppcA [LEUM_1694] | -
ATP:3-phospho-D-glycerate 1-phosphotransferase | 3-phosphonato-D-glyceroyl phosphate(4-) + ADP <=> 3-phospho-D-glycerate + ATP | intracellular | 2.7.2.3 | LEUM_RS09350 [LEUM_1921] | -

Subsystem: Carbon fixation in photosynthetic organisms